Path2Models BMID000000142121: Glycine, serine and threonine metabolism
Organism: Bacillus subtilis XF-1
24 reactions and 34 genes.
The model assigns no subsystems; reactions are grouped by the KEGG pathway of their KEGG reaction, so a group may be only a fragment of its pathway. Arrows are two-way because the pipeline did not curate directions.

reaction | equation | compartment | EC | gene rule | PMID
MNXR861_i: ATP:L-aspartate 4-phosphotransferase | ATP + L-aspartate(1-) <-> 4-phosphonato-L-aspartic acid(2-) + ADP | intracellular | 2.7.2.4 | C663_0372 or C663_1721 or C663_2691 | -
MNXR832_i: L-Aspartate-4-semialdehyde:NADP+ oxidoreductase (phosphorylating) | H(+) + 4-phosphonato-L-aspartic acid(2-) + NADPH <-> L-aspartate 4-semialdehyde + NADP(+) + phosphate | intracellular | 1.2.1.11 | C663_1720 | -
MNXR3044_i: L-Homoserine:NAD+ oxidoreductase | H(+) + NADH(2-) + L-aspartate 4-semialdehyde <-> L-homoserine zwitterion + NAD(+) | intracellular | 1.1.1.3 | C663_3084 | -
MNXR3047_i: ATP:L-homoserine O-phosphotransferase | H(+) + O-phosphonato-L-homoserine(2-) + ADP <-> ATP + L-homoserine zwitterion | intracellular | 2.7.1.39 | C663_3082 | -
MNXR3045_i: L-homoserine:NADP+ oxidoreductase | H(+) + L-aspartate 4-semialdehyde + NADPH <-> L-homoserine zwitterion + NADP(+) | intracellular | 1.1.1.3 | C663_3084 | -
MNXR4184_i: 3-Phospho-D-glycerate:NAD+ 2-oxidoreductase | H(+) + NADH(2-) + 3-phospho-hydroxypyruvate <-> 3-phospho-D-glycerate + NAD(+) | intracellular | 1.1.1.95 | C663_1919 or C663_2184 | -
MNXR4195_i: 2-Phospho-D-glycerate 2,3-phosphomutase | 3-phospho-D-glycerate <-> 2-phospho-D-glycerate | intracellular | 5.4.2.1, 5.4.2.4 | C663_1356 or C663_3271 | -
MNXR2756_i: ATP:(R)-glycerate 3-phosphotransferase | H(+) + 3-phospho-D-glycerate + ADP <-> D-glycerate + ATP | intracellular | 2.7.1.31 | C663_3920 | -
MNXR5057_i: L-threonine:NAD+ oxidoreductase | 2 H(+) + NADH(2-) + L-2-amino-3-oxobutanoate <-> L-threonine zwitterion + NAD(+) | intracellular | 1.1.1.103 | C663_1742 | -
MNXR2572_i: dihydrolipoylprotein:NAD+ oxidoreductase | H(+) + NADH(2-) + lipoylprotein <-> dihydrolipoylprotein + NAD(+) | intracellular | 1.8.1.4 | C663_0832 or C663_1504 or C663_2287 | -
MNXR55550_i: S-aminomethyldihydrolipoylprotein:(6S)-tetrahydrofolate aminomethyltransferase (ammonia-forming) | NH4(+) + dihydrolipoylprotein + (6R)-5,10-methylenetetrahydrofolate <-> (6S)-5,6,7,8-tetrahydrofolate + S(8)-aminomethyldihydrolipoylprotein | intracellular | 2.1.2.10 | C663_2340 or C663_3589 | -
MNXR55549_i: glycine:lipoylprotein oxidoreductase (decarboxylating and acceptor-aminomethylating) | CO(2) + S(8)-aminomethyldihydrolipoylprotein <-> glycine + lipoylprotein | intracellular | 1.4.4.2 | C663_2338 or C663_2339 | -
MNXR2619_i: 5,10-Methylenetetrahydrofolate:glycine hydroxymethyltransferase | (6R)-5,10-methylenetetrahydrofolate + H2O + glycine <-> L-serine + (6S)-5,6,7,8-tetrahydrofolate | intracellular | 2.1.2.1 | C663_3589 or C663_2340 | -
MNXR4812_i: L-serine ammonia-lyase | NH4(+) + pyruvate <-> L-serine | intracellular | 4.2.1.13, 4.3.1.15, 4.3.1.17, 4.3.1.19 | C663_1629 or C663_1630 or C663_2050 | -
MNXR58187_i: CDP-diacylglycerol:L-serine 3-phosphatidyltransferase | H(+) + CMP + 3-sn-phosphatidyl-L-serine <-> a CDP-diacylglycerol + L-serine | intracellular | 2.7.8.8 | C663_0215 | -
MNXR5139_i: L-serine hydro-lyase [adding 1-C-(indol-3-yl)glycerol 3-phosphate; L-tryptophan and glyceraldehyde-3-phosphate-forming] | H2O + D-glyceraldehyde 3-phosphate + L-tryptophan zwitterion <-> L-serine + (1S,2R)-1-C-(indol-3-yl)glycerol 3-phosphate(2-) | intracellular | 4.2.1.20 | C663_2136 or C663_2137 | -
MNXR5465_i: L-Serine:glyoxylate aminotransferase | L-serine + glyoxylate <-> glycine + 3-hydroxypyruvate | intracellular | 2.6.1.45 | C663_3589 | -
MNXR2743_i: Acetyl-CoA:glycine C-acetyltransferase | H(+) + CoA + L-2-amino-3-oxobutanoate <-> acetyl-CoA(4-) + glycine | intracellular | 2.3.1.29, 2.3.1.37 | C663_1743 | -
MNXR5058_i: L-threonine ammonia-lyase (2-oxobutanoate-forming) | NH4(+) + 2-oxobutanoate <-> L-threonine zwitterion | intracellular | 4.3.1.19 | C663_2050 | -
MNXR5064_i: O-phospho-L-homoserine phosphate-lyase (adding water;L-threonine-forming) | O-phosphonato-L-homoserine(2-) + H2O <-> L-threonine zwitterion + phosphate | intracellular | 4.2.3.1, 4.2.99.2 | C663_3083 | -
MNXR32268_i: 3-Phosphoserine:2-oxoglutarate aminotransferase | 2-oxoglutarate + O-phospho-L-serine <-> 3-phospho-hydroxypyruvate + L-glutamate | intracellular | 2.6.1.52 | C663_1026 | -
MNXR4811_i: D-serine ammonia-lyase | NH4(+) + pyruvate <-> D-serine zwitterion | intracellular | 4.3.1.18 | C663_2257 | -
MNXR314_i: aminoacetone:oxygen oxidoreductase(deaminating) | NH4(+) + hydrogen peroxide + methylglyoxal <-> ammonioacetone + H2O + dioxygen | intracellular | 1.4.3.21, 1.4.3.4 | C663_1953 | -
MNXR949_i: Trimethylaminoacetate:L-homosysteine S-methyltransferase | homocysteine zwitterion + betaine <-> N,N-dimethylglycine zwitterion + L-methionine zwitterion | intracellular | 2.1.1.5 | C663_0229 or C663_1125 or C663_1357 or C663_3813 | -

Genes: C663_1356, C663_3271, C663_3920, C663_1919, C663_2184, C663_0372, C663_1721, C663_2691, C663_1026, C663_3589, C663_2340, C663_2050, C663_3083, C663_1742, C663_1743, C663_1720, C663_1629, C663_1630, C663_3082, C663_2338, C663_2339, C663_3084, C663_2257, C663_1953, C663_0832, C663_1504, C663_2287, C663_0215, C663_2136, C663_2137, C663_0229, C663_1125, C663_1357, C663_3813